Staphylococcus aureus subsp. aureus MW2 SEED model (ModelSEED/ProjectNotebooks): Menaquinone and Phylloquinone Biosynthesis
Organism: Staphylococcus aureus subsp. aureus MW2
8 reactions and 9 genes.

reaction | equation | compartment | EC | gene rule | PMID
Chorismate hydroxymutase | Chorismate <=> Isochorismate | cytosol | 5.4.4.2 | peg.926 | -
2-succinyl-5-enolpyruvyl-6-hydroxy-3-cyclohexene-1-carboxylate | 2-Oxoglutarate + H+ + Isochorismate => CO2 + 2-Succinyl-5-enolpyruvyl-6-hydroxy-3-cyclohexene-1-carboxylate | cytosol | 2.2.1.9 | peg.927 | -
2-succinyl-6-hydroxy-2,4-cyclohexadiene-1-carboxylate synthase | 2-Succinyl-5-enolpyruvyl-6-hydroxy-3-cyclohexene-1-carboxylate => Pyruvate + SHCHC | cytosol | 4.2.99.20 | peg.928 | -
O-succinylbenzoate-CoA synthase | SHCHC => H2O + Succinylbenzoate | cytosol | 4.2.1.- | peg.1734 | -
O-Succinylbenzoate:CoA ligase (AMP-forming) | ATP + CoA + H+ + Succinylbenzoate => PPi + AMP + Succinylbenzoyl-CoA | cytosol | 6.2.1.26 | peg.1735 | -
rxn05024 | H+ + Succinylbenzoyl-CoA => H2O + 1,4-Dihydroxy-2-naphthoyl-CoA | cytosol | 4.1.3.36 | peg.929 | -
rxn04673 | 1-4-Dihydroxy-2-naphthoate + Phytyl diphosphate => CO2 + PPi + H+ + Demethylphylloquinone | cytosol | 2.5.1.- | peg.925 | -
rxn04674 | S-Adenosyl-L-methionine + Demethylphylloquinone => S-Adenosyl-homocysteine + H+ + Vitamin K1 | cytosol | 2.1.1.- | (peg.1360) or (peg.243) | -

Genes: peg.926, peg.1360, peg.243, peg.1734, peg.927, peg.928, peg.929, peg.925, peg.1735